# Cardiolipin Biosynthesis CL(14:1(9Z)/16:1(11Z)/18:1(9Z)/20:1(13Z)) (SMP0010298, PW011156)

Organism: Saccharomyces cerevisiae
Category: Metabolic

## Summary
The biosynthesis of cardiolipin (CL) begins in the endoplasmic reticulum. Glycerone phosphate interacts with an NADPH resulting in the release of NADP and glycerol 3-phosphate. Glycerol 3-phosphate reacts with glycerol-3-phosphate O-acyltransferase resulting in the release of 1-acyl-sn-glycerol 3-phosphate (lysophosphatidic acid or LysoPA). The resulting compound reacts with an acyl-CoA via lysophosphatidate acyltransferase, resulting in the release of a phosphatidic acid (PA or 1,2-diacyl-sn-glycerol 3-phosphate). Phosphatidic acid is transported to the mitochondrial outer membrane. Once in, it gets transported into the mitochondrial inner membrane. The phosphatidic acid reacts with cytidine triphosphate through a phosphatidate cytidyltransferase resulting in the release of a CDP-diacylglycerol (CDP-DG). The resulting compound reacts with a glycerol 3-phosphate through a CDP-diacylglycerol-glycerol-3-phosphate 3-phosphatidyltransferase resulting in the release of cytidine monophosphate and phosphatidylglycerophosphate (PGP). PGP reacts with phosphatidylglycerophosphatase GEP4 resulting in the release of phosphatidylglycerol (PG). PG reacts with a CDP-DG through a cardiolipin synthase resulting in the release of CL and cytidine monophosphate. Cardiolipin remodelling begins with the removal of an acyl chain to form 1-monolysocardiolipin (1-MLCL) via the lipase Cld1p. This is followed by the enzyme Taz1p transferring an acyl chain from a phospholipid (e.g. phosphatidylcholine) to reform cardiolipin.

## Proteins
Glycerol-3-phosphate O-acyltransferase 2 (GPT2, P36148); Glycerol-3-phosphate O-acyltransferase 1 (SCT1, P32784); acyl-CoA:lyso-phospholipid acyltransferase (ALE1, Q08548); Probable 1-acyl-sn-glycerol-3-phosphate acyltransferase (SLC1, P33333); Lipase 4 (TGL4, P36165); Lysophosphatidic acid:oleoyl-CoA acyltransferase 1 (LOA1, Q06508); Lipase 5 (TGL5, Q12043); CDP-diacylglycerol--glycerol-3-phosphate 3-phosphatidyltransferase (PGS1, P25578); Phosphatidate cytidylyltransferase, mitochondrial (TAM41, P53230); Phosphatidylglycerophosphatase GEP4, mitochondrial (GEP4, P38812); Protein UPS1, mitochondrial (UPS1, Q05776); Mitochondrial distribution and morphology protein 34 (MDM34, P53083); Phosphatidate cytidylyltransferase (CDS1, P38221); Mitochondrial distribution and morphology protein 35 (MDM35, O60200); Maintenance of mitochondrial morphology protein 1 (MMM1, P41800); Mitochondrial distribution and morphology protein 10 (MDM10, P18409); Mitochondrial distribution and morphology protein 12 (MDM12, Q92328); Cardiolipin synthase (CMP-forming) (CRD1, Q07560); lipase Cldp1 (CENPK1137D_3078, N1P9W4); transacylase Taz1p (CENPK1137D_1833, N1NWI7)

## Metabolites
(2E)-Hexadecenoyl-CoA; 1-MLCL(0:0/16:0/16:0/16:0); 1-palmitoylglycerol 3-phosphate; 2-MLCL(16:0/16:0/16:0/0:0); CDP-DG(14:1(9Z)/16:1(11Z)); CDP-DG(18:1(9Z)/20:1(13Z)); CL(14:1(9Z)/16:1(11Z)/18:1(9Z)/20:1(13Z)); Coenzyme A; Cytidine monophosphate; Cytidine triphosphate; Glycerol 3-phosphate; Glycerone phosphate; Hydrogen Ion; NADP; NADPH; PA(14:1(9Z)/16:1(11Z)); PG(14:1(9Z)/16:1(11Z)); PGP(14:1(9Z)/16:1(11Z)); Palmityl-CoA; Phosphate; Pyrophosphate; Water

## Reactions and transport
1. Hydrogen Ion + Glycerone phosphate + NADPH => NADP + Glycerol 3-phosphate
2. (2E)-Hexadecenoyl-CoA + Glycerol 3-phosphate => Coenzyme A + 1-palmitoylglycerol 3-phosphate; catalysed by Glycerol-3-phosphate O-acyltransferase (GPT2, SCT1)
3. Palmityl-CoA + 1-palmitoylglycerol 3-phosphate => Coenzyme A + PA(14:1(9Z)/16:1(11Z)); catalysed by oleoyl-CoA: lysophosphatidate acyltransferase (LOA1, ALE1, TGL4, SLC1, TGL5)
4. Transport: PA(14:1(9Z)/16:1(11Z)) [Mitochondrial Outer Membrane] => PA(14:1(9Z)/16:1(11Z)) [Inner Membrane]; transporter: Ups1/Mdm35p heterodimer (UPS1, MDM35)
5. Transport: PA(14:1(9Z)/16:1(11Z)) [Endoplasmic Reticulum] => PA(14:1(9Z)/16:1(11Z)) [Mitochondrial Outer Membrane]; transporter: ERMES COMPLEX (MMM1, MDM12, MDM10, MDM34)
6. Cytidine triphosphate + Hydrogen Ion + PA(14:1(9Z)/16:1(11Z)) => Pyrophosphate + CDP-DG(14:1(9Z)/16:1(11Z)); catalysed by Phosphatidate cytidylyltransferase (CDS1, TAM41); EC 2.7.7.41
7. CDP-DG(14:1(9Z)/16:1(11Z)) + Glycerol 3-phosphate => Cytidine monophosphate + Hydrogen Ion + PGP(14:1(9Z)/16:1(11Z)); catalysed by CDP-diacylglycerol--glycerol-3-phosphate 3-phosphatidyltransferase (PGS1); EC 2.7.8.5
8. Water + PGP(14:1(9Z)/16:1(11Z)) => PG(14:1(9Z)/16:1(11Z)) + Phosphate; catalysed by Phosphatidylglycerophosphatase GEP4, mitochondrial (GEP4); EC 3.1.3.27
9. PG(14:1(9Z)/16:1(11Z)) + CDP-DG(18:1(9Z)/20:1(13Z)) => Cytidine monophosphate + CL(14:1(9Z)/16:1(11Z)/18:1(9Z)/20:1(13Z)) + Hydrogen Ion; catalysed by Cardiolipin synthase (CMP-forming) (CRD1); EC 2.7.8.41
10. CL(14:1(9Z)/16:1(11Z)/18:1(9Z)/20:1(13Z)) => CL(14:1(9Z)/16:1(11Z)/18:1(9Z)/20:1(13Z)) (the change is not specified)
11. CL(14:1(9Z)/16:1(11Z)/18:1(9Z)/20:1(13Z)) => 1-MLCL(0:0/16:0/16:0/16:0); catalysed by lipase Cldp1 (CENPK1137D_3078)
12. 1-MLCL(0:0/16:0/16:0/16:0) => 2-MLCL(16:0/16:0/16:0/0:0)
13. 2-MLCL(16:0/16:0/16:0/0:0) => 2-MLCL(16:0/16:0/16:0/0:0) (the change is not specified)
14. 2-MLCL(16:0/16:0/16:0/0:0) => CL(14:1(9Z)/16:1(11Z)/18:1(9Z)/20:1(13Z)); catalysed by transacylase Taz1p (CENPK1137D_1833)